AGORA2 Salmonella enterica subsp enterica serovar Montevideo str CT 02035320: genome-scale metabolic model of Salmonella enterica subsp enterica serovar Montevideo str CT 02035320 (version 2.01)
AGORA2 reconstructs the metabolism of human-associated microbes: drafts from KBase/ModelSEED refined with the DEMETER pipeline (Heinken et al. 2023, PMID 36658342).

The model has 3056 reactions, 2526 metabolites and 921 genes. Metabolites by compartment: cytosol 1484, extracellular space 521, periplasm 521.

Subsystems (reactions, genes):
- Transport, periplasmatic: 1074, 0
- Exchange/demand reaction: 539, 104
- Glycerophospholipid metabolism: 189, 27
- Drug metabolism: 183, 4
- Fatty acid synthesis: 127, 8
- Nucleotide interconversion: 75, 44
- Glycolysis/gluconeogenesis: 36, 38
- Vitamin B12 metabolism: 36, 28
- Cell wall biosynthesis: 35, 22
- Valine, leucine, and isoleucine metabolism: 33, 32
- Arginine and proline metabolism: 33, 29
- Reactions with no subsystem: 31, 18
- Lipopolysaccharide biosynthesis: 30, 21
- Pentose phosphate pathway: 28, 28
- Ubiquinone and other terpenoid-quinone biosynthesis: 24, 18
- Pyruvate metabolism: 23, 31
- Folate metabolism: 23, 17
- Pyrimidine synthesis: 23, 17
- Citric acid cycle: 22, 33
- Methionine and cysteine metabolism: 20, 22
- Starch and sucrose metabolism: 20, 13
- Peptide metabolism: 18, 7
- Glycine, serine, alanine, and threonine metabolism: 18, 24
- NAD metabolism: 18, 19
- Fructose and mannose metabolism: 18, 18
- Biotin metabolism: 17, 9
- Histidine metabolism: 17, 14
- Pentose and glucuronate interconversions: 16, 17
- Lysine metabolism: 15, 13
- Aminosugar metabolism: 15, 13
- Terpenoid backbone biosynthesis: 15, 9
- Tyrosine metabolism: 14, 15
- Vitamin B6 metabolism: 13, 13
- Purine synthesis: 13, 12
- Thiamine metabolism: 13, 14
- Vitamin B2 metabolism: 13, 14
- CoA synthesis: 12, 11
- Phenylalanine metabolism: 12, 20
- Pyrimidine catabolism: 12, 9
- Propanoate metabolism: 11, 16
- Butanoate metabolism: 10, 10
- Purine catabolism: 10, 11
- Fatty acid oxidation: 10, 7
- Alanine and aspartate metabolism: 10, 15
- Glyoxylate and dicarboxylate metabolism: 10, 15
- Glutamate metabolism: 9, 13
- Tryptophan metabolism: 9, 12
- Heme synthesis: 9, 8
- Galactose metabolism: 9, 9
- Inositol phosphate metabolism: 8, 5
- Glutathione metabolism: 8, 12
- Urea cycle: 7, 10
- Ascorbate and aldarate metabolism: 6, 4
- Sulfur metabolism: 6, 8
- Unassigned: 6, 10
- Others: 5, 6
- Beta-alanine metabolism: 4, 3
- Nucleotide salvage pathway: 4, 4
- Cholesterol metabolism: 4, 3
- Tetrahydrobiopterin metabolism: 3, 2
- Plant polysaccharide degradation: 3, 1
- ROS detoxification: 3, 6
- Biosynthesis of siderophore group nonribosomal peptides: 2, 2
- Nucleotide sugar metabolism: 2, 2
- tRNA Charging: 2, 2
- Nitrogen metabolism: 2, 1
- Carbon fixation pathways in prokaryotes: 1, 2
- Phosphonate and phosphinate metabolism: 1, 1
- Aminobenzoate degradation: 1, 1
- Transport, extracellular: 1, 0
- Miscellaneous: 1, 1
- Squalene and cholesterol synthesis: 1, 1
- Aminophosphonate metabolism: 1, 1
- Oxidative phosphorylation: 1, 1
- Lipoate metabolism: 1, 2
- Selenoamino acid metabolism: 1, 1
- Naphthalene degradation: 1, 1